A KEGG organism pathway
Organism: Phenylobacterium zucineum (Prokaryotes > Bacteria > Alphaproteobacteria > Phenylobacterium)
Genes are placed on KEGG's reference pathway by orthology. The organism may not use every step.

Reaction sequence 1
1) Pyruvate => (S)-2-Acetolactate. (S)-2-Acetolactate + CO2 <=> 2 Pyruvate (R00226, EC 2.2.1.6). Catalysed by acetolactate synthase I/II/III large subunit: PHZ_c0567, ilvI (PHZ_c0873); acetolactate synthase I/III small subunit: ilvN (PHZ_c0867).
2) (S)-2-Acetolactate <=> 3-Hydroxy-3-methyl-2-oxobutanoic acid (R05071, EC 1.1.1.86). Catalysed by ketol-acid reductoisomerase: ilvC (PHZ_c0777).
3) 3-Hydroxy-3-methyl-2-oxobutanoic acid => (R)-2,3-Dihydroxy-3-methylbutanoate. (R)-2,3-Dihydroxy-3-methylbutanoate + NADP+ <=> 3-Hydroxy-3-methyl-2-oxobutanoic acid + NADPH + H+ (R04440, EC 1.1.1.86). Catalysed by ketol-acid reductoisomerase: ilvC.
* Alternative to steps 2-3: (S)-2-Acetolactate => (R)-2,3-Dihydroxy-3-methylbutanoate. (R)-2,3-Dihydroxy-3-methylbutanoate + NADP+ <=> (S)-2-Acetolactate + NADPH + H+ (R04439, EC 1.1.1.86). Catalysed by ketol-acid reductoisomerase: ilvC.
4) (R)-2,3-Dihydroxy-3-methylbutanoate => 3-Methyl-2-oxobutanoic acid. (R)-2,3-Dihydroxy-3-methylbutanoate <=> 3-Methyl-2-oxobutanoic acid + H2O (R04441, EC 4.2.1.9). Catalysed by dihydroxy-acid dehydratase: PHZ_c1978.
5) 3-Methyl-2-oxobutanoic acid <=> L-Valine. L-Valine + 2-Oxoglutarate <=> 3-Methyl-2-oxobutanoic acid + L-Glutamate (R01214, EC 2.6.1.42). Catalysed by branched-chain amino acid aminotransferase: PHZ_c2017, ilvE (PHZ_c2362).
6) New starting compound: 2-Oxobutanoate => (S)-2-Aceto-2-hydroxybutanoate. Pyruvate + 2-Oxobutanoate <=> (S)-2-Aceto-2-hydroxybutanoate + CO2 (R08648, EC 2.2.1.6). Catalysed by acetolactate synthase I/II/III large subunit: PHZ_c0567, ilvI; acetolactate synthase I/III small subunit: ilvN.
7) (S)-2-Aceto-2-hydroxybutanoate <=> (R)-3-Hydroxy-3-methyl-2-oxopentanoate (R05069, EC 1.1.1.86). Catalysed by ketol-acid reductoisomerase: ilvC.
8) (R)-3-Hydroxy-3-methyl-2-oxopentanoate => (R)-2,3-Dihydroxy-3-methylpentanoate. (R)-2,3-Dihydroxy-3-methylpentanoate + NADP+ <=> (R)-3-Hydroxy-3-methyl-2-oxopentanoate + NADPH + H+ (R05068, EC 1.1.1.86). Catalysed by ketol-acid reductoisomerase: ilvC.
9) (R)-2,3-Dihydroxy-3-methylpentanoate => (S)-3-Methyl-2-oxopentanoic acid. (R)-2,3-Dihydroxy-3-methylpentanoate <=> (S)-3-Methyl-2-oxopentanoic acid + H2O (R05070, EC 4.2.1.9). Catalysed by dihydroxy-acid dehydratase: PHZ_c1978.
10) (S)-3-Methyl-2-oxopentanoic acid <=> L-Isoleucine. L-Isoleucine + 2-Oxoglutarate <=> (S)-3-Methyl-2-oxopentanoic acid + L-Glutamate (R02199, EC 2.6.1.42). Catalysed by branched-chain amino acid aminotransferase: PHZ_c2017, ilvE.

Reaction sequence 2
1) L-Aspartate => 4-Phospho-L-aspartate. ATP + L-Aspartate <=> ADP + 4-Phospho-L-aspartate (R00480, EC 2.7.2.4). Catalysed by aspartate kinase: ask (PHZ_c0841), PHZ_c1339.
2) 4-Phospho-L-aspartate => L-Aspartate 4-semialdehyde. L-Aspartate 4-semialdehyde + Orthophosphate + NADP+ <=> 4-Phospho-L-aspartate + NADPH + H+ (R02291, EC 1.2.1.11). Catalysed by aspartate-semialdehyde dehydrogenase: asd (PHZ_c0099).
3) L-Aspartate 4-semialdehyde => (2S,4S)-4-Hydroxy-2,3,4,5-tetrahydrodipicolinate. L-Aspartate 4-semialdehyde + Pyruvate <=> (2S,4S)-4-Hydroxy-2,3,4,5-tetrahydrodipicolinate + H2O (R10147, EC 4.3.3.7). Catalysed by 4-hydroxy-tetrahydrodipicolinate synthase: dapA (PHZ_c1890).
4) (2S,4S)-4-Hydroxy-2,3,4,5-tetrahydrodipicolinate => 2,3,4,5-Tetrahydrodipicolinate. 2,3,4,5-Tetrahydrodipicolinate + NAD+ + H2O <=> (2S,4S)-4-Hydroxy-2,3,4,5-tetrahydrodipicolinate + NADH + H+ (R04198, EC 1.17.1.8). Catalysed by 4-hydroxy-tetrahydrodipicolinate reductase: dapB (PHZ_c3421). Alternatively: 2,3,4,5-Tetrahydrodipicolinate + NADP+ + H2O <=> (2S,4S)-4-Hydroxy-2,3,4,5-tetrahydrodipicolinate + NADPH + H+ (R04199, EC 1.17.1.8). Catalysed by 4-hydroxy-tetrahydrodipicolinate reductase: dapB.
5) 2,3,4,5-Tetrahydrodipicolinate => N-Succinyl-2-L-amino-6-oxoheptanedioate. Succinyl-CoA + 2,3,4,5-Tetrahydrodipicolinate + H2O <=> CoA + N-Succinyl-2-L-amino-6-oxoheptanedioate (R04365, EC 2.3.1.117). Catalysed by 2,3,4,5-tetrahydropyridine-2,6-dicarboxylate N-succinyltransferase: dapD (PHZ_c0384).
6) N-Succinyl-2-L-amino-6-oxoheptanedioate => N-Succinyl-LL-2,6-diaminoheptanedioate. N-Succinyl-LL-2,6-diaminoheptanedioate + 2-Oxoglutarate <=> N-Succinyl-2-L-amino-6-oxoheptanedioate + L-Glutamate (R04475, EC 2.6.1.17). Catalysed by acetylornithine/N-succinyldiaminopimelate aminotransferase: argD (PHZ_c2939); N-succinyldiaminopimelate aminotransferase: PHZ_c3134.
7) N-Succinyl-LL-2,6-diaminoheptanedioate => LL-2,6-Diaminoheptanedioate. N-Succinyl-LL-2,6-diaminoheptanedioate + H2O <=> Succinate + LL-2,6-Diaminoheptanedioate (R02734, EC 3.5.1.18). Catalysed by succinyl-diaminopimelate desuccinylase: dapE (PHZ_c0379).
8) LL-2,6-Diaminoheptanedioate <=> meso-2,6-Diaminoheptanedioate (R02735, EC 5.1.1.7). Catalysed by diaminopimelate epimerase: dapF (PHZ_c0127).
9) meso-2,6-Diaminoheptanedioate => L-Lysine. meso-2,6-Diaminoheptanedioate <=> L-Lysine + CO2 (R00451, EC 4.1.1.20). Catalysed by diaminopimelate decarboxylase: lysA (PHZ_c0634).

Reaction sequence 3
1) Phosphoenolpyruvate + D-Erythrose 4-phosphate => 2-Dehydro-3-deoxy-D-arabino-heptonate 7-phosphate. Phosphoenolpyruvate + D-Erythrose 4-phosphate + H2O <=> 2-Dehydro-3-deoxy-D-arabino-heptonate 7-phosphate + Orthophosphate (R01826, EC 2.5.1.54). Catalysed by 3-deoxy-7-phosphoheptulonate synthase: dhs (PHZ_c1986).
2) 2-Dehydro-3-deoxy-D-arabino-heptonate 7-phosphate => 3-Dehydroquinate. 2-Dehydro-3-deoxy-D-arabino-heptonate 7-phosphate <=> 3-Dehydroquinate + Orthophosphate (R03083, EC 4.2.3.4). Catalysed by 3-dehydroquinate synthase: aroB (PHZ_c0743).
3) 3-Dehydroquinate => 3-Dehydroshikimate. 3-Dehydroquinate <=> 3-Dehydroshikimate + H2O (R03084, EC 4.2.1.10). Catalysed by 3-dehydroquinate dehydratase II: aroQ (PHZ_c1849).
4) 3-Dehydroshikimate => Shikimate. Shikimate + NADP+ <=> 3-Dehydroshikimate + NADPH + H+ (R02413, EC 1.1.1.25). Catalysed by shikimate dehydrogenase: aroE (PHZ_c0003).
5) Shikimate => Shikimate 3-phosphate. ATP + Shikimate <=> ADP + Shikimate 3-phosphate (R02412, EC 2.7.1.71). Catalysed by shikimate kinase: PHZ_c0744; shikimate kinase / 3-dehydroquinate synthase: aroB.
6) Shikimate 3-phosphate => 5-O-(1-Carboxyvinyl)-3-phosphoshikimate. Phosphoenolpyruvate + Shikimate 3-phosphate <=> Orthophosphate + 5-O-(1-Carboxyvinyl)-3-phosphoshikimate (R03460, EC 2.5.1.19). Catalysed by 3-phosphoshikimate 1-carboxyvinyltransferase: aroA (PHZ_c0188).
7) 5-O-(1-Carboxyvinyl)-3-phosphoshikimate => Chorismate. 5-O-(1-Carboxyvinyl)-3-phosphoshikimate <=> Chorismate + Orthophosphate (R01714, EC 4.2.3.5). Catalysed by chorismate synthase: aroC (PHZ_c2740).

Reaction sequence 4
1) Glycerone phosphate <=> D-Glyceraldehyde 3-phosphate. D-Glyceraldehyde 3-phosphate <=> Glycerone phosphate (R01015, EC 5.3.1.1). Catalysed by triosephosphate isomerase (TIM): tpiA (PHZ_c1755).
2) D-Glyceraldehyde 3-phosphate <=> 3-Phospho-D-glyceroyl phosphate. D-Glyceraldehyde 3-phosphate + Orthophosphate + NAD+ <=> 3-Phospho-D-glyceroyl phosphate + NADH + H+ (R01061, EC 1.2.1.12, 1.2.1.59). Catalysed by glyceraldehyde 3-phosphate dehydrogenase (phosphorylating): gap (PHZ_c3191); glyceraldehyde-3-phosphate dehydrogenase (NAD(P)+) (phosphorylating): PHZ_p0131. Alternatively: D-Glyceraldehyde 3-phosphate + Orthophosphate + NADP+ <=> 3-Phospho-D-glyceroyl phosphate + NADPH + H+ (R01063, EC 1.2.1.59). Catalysed by glyceraldehyde-3-phosphate dehydrogenase (NAD(P)+) (phosphorylating): PHZ_p0131.
3) 3-Phospho-D-glyceroyl phosphate <=> 3-Phospho-D-glycerate. ATP + 3-Phospho-D-glycerate <=> ADP + 3-Phospho-D-glyceroyl phosphate (R01512, EC 2.7.2.3). Catalysed by phosphoglycerate kinase: pgk (PHZ_c3192), PHZ_p0042.
4) 3-Phospho-D-glycerate <=> 2-Phospho-D-glycerate. 2-Phospho-D-glycerate <=> 3-Phospho-D-glycerate (R01518, EC 5.4.2.11). Catalysed by 2,3-bisphosphoglycerate-dependent phosphoglycerate mutase: gpm (PHZ_c2957), PHZ_p0028, PHZ_p0066.
5) 2-Phospho-D-glycerate <=> Phosphoenolpyruvate. 2-Phospho-D-glycerate <=> Phosphoenolpyruvate + H2O (R00658, EC 4.2.1.11). Catalysed by enolase 1/2/3: PHZ_c1747.
6) Phosphoenolpyruvate => Pyruvate. ATP + Pyruvate <=> ADP + Phosphoenolpyruvate (R00200, EC 2.7.1.40). Catalysed by pyruvate kinase: pyk (PHZ_c3254).

Reaction sequence 5
1) Chorismate => Anthranilate. Chorismate + Ammonia <=> Anthranilate + Pyruvate + H2O (R00985, EC 4.1.3.27). Catalysed by anthranilate synthase component I: trpE (PHZ_c1757); anthranilate synthase component II: trpG (PHZ_c1759). Alternatively: Chorismate + L-Glutamine <=> Anthranilate + Pyruvate + L-Glutamate (R00986, EC 4.1.3.27). Catalysed by anthranilate synthase component I: trpE; anthranilate synthase component II: trpG.
2) Anthranilate => N-(5-Phospho-D-ribosyl)anthranilate. N-(5-Phospho-D-ribosyl)anthranilate + Diphosphate <=> Anthranilate + 5-Phospho-alpha-D-ribose 1-diphosphate (R01073, EC 2.4.2.18). Catalysed by anthranilate phosphoribosyltransferase: trpD (PHZ_c1760).
3) N-(5-Phospho-D-ribosyl)anthranilate <=> 1-(2-Carboxyphenylamino)-1-deoxy-D-ribulose 5-phosphate (R03509, EC 5.3.1.24). Catalysed by phosphoribosylanthranilate isomerase: trpF (PHZ_c0194).
4) 1-(2-Carboxyphenylamino)-1-deoxy-D-ribulose 5-phosphate => Indoleglycerol phosphate. 1-(2-Carboxyphenylamino)-1-deoxy-D-ribulose 5-phosphate <=> Indoleglycerol phosphate + CO2 + H2O (R03508, EC 4.1.1.48). Catalysed by indole-3-glycerol phosphate synthase: trpC (PHZ_c1761).
5) Indoleglycerol phosphate => L-Tryptophan. L-Serine + Indoleglycerol phosphate <=> L-Tryptophan + D-Glyceraldehyde 3-phosphate + H2O (R02722, EC 4.2.1.20). Catalysed by tryptophan synthase alpha chain: trpA (PHZ_c0196); tryptophan synthase beta chain: trpB (PHZ_c0195).

Reaction sequence 6
1) L-Glutamate => N-Acetyl-L-glutamate. Acetyl-CoA + L-Glutamate <=> CoA + N-Acetyl-L-glutamate (R00259, EC 2.3.1.1). Catalysed by glutamate N-acetyltransferase / amino-acid N-acetyltransferase: argJ (PHZ_c0762); N-acetylglutamate synthase: PHZ_c1888.
2) N-Acetyl-L-glutamate => N-Acetyl-L-glutamate 5-phosphate. ATP + N-Acetyl-L-glutamate <=> ADP + N-Acetyl-L-glutamate 5-phosphate (R02649, EC 2.7.2.8). Catalysed by acetylglutamate kinase: argB (PHZ_c0386).
3) N-Acetyl-L-glutamate 5-phosphate => N-Acetyl-L-glutamate 5-semialdehyde. N-Acetyl-L-glutamate 5-semialdehyde + Orthophosphate + NADP+ <=> N-Acetyl-L-glutamate 5-phosphate + NADPH + H+ (R03443, EC 1.2.1.38). Catalysed by N-acetyl-gamma-glutamyl-phosphate reductase: argC (PHZ_c1651).
4) N-Acetyl-L-glutamate 5-semialdehyde => N-Acetylornithine. N-Acetylornithine + 2-Oxoglutarate <=> N-Acetyl-L-glutamate 5-semialdehyde + L-Glutamate (R02283, EC 2.6.1.11). Catalysed by acetylornithine/N-succinyldiaminopimelate aminotransferase: argD.
5) N-Acetylornithine => L-Ornithine. N-Acetylornithine + H2O <=> Acetate + L-Ornithine (R00669, EC 3.5.1.16). Catalysed by acetylornithine deacetylase: argE (PHZ_c3343). Alternatively: N-Acetylornithine + L-Glutamate <=> L-Ornithine + N-Acetyl-L-glutamate (R02282, EC 2.3.1.35). Catalysed by glutamate N-acetyltransferase / amino-acid N-acetyltransferase: argJ.

Reaction sequence 7
1) L-Aspartate => 4-Phospho-L-aspartate. Reaction R00480 (ask, PHZ_c1339), as in step 1 of reaction sequence 2.
2) 4-Phospho-L-aspartate => L-Aspartate 4-semialdehyde. Reaction R02291 (asd), as in step 2 of reaction sequence 2.
3) L-Aspartate 4-semialdehyde => L-Homoserine. L-Homoserine + NAD+ <=> L-Aspartate 4-semialdehyde + NADH + H+ (R01773, EC 1.1.1.3). Catalysed by homoserine dehydrogenase: hom (PHZ_c1643). Alternatively: L-Homoserine + NADP+ <=> L-Aspartate 4-semialdehyde + NADPH + H+ (R01775, EC 1.1.1.3). Catalysed by homoserine dehydrogenase: hom.
4) L-Homoserine => O-Phospho-L-homoserine. ATP + L-Homoserine <=> ADP + O-Phospho-L-homoserine (R01771, EC 2.7.1.39). Catalysed by homoserine kinase type II: thrB (PHZ_c2890).
5) O-Phospho-L-homoserine => L-Threonine. O-Phospho-L-homoserine + H2O <=> L-Threonine + Orthophosphate (R01466, EC 4.2.3.1). Catalysed by threonine synthase: thrC (PHZ_c0549).

Reaction sequence 8
1) D-Fructose 6-phosphate + D-Glyceraldehyde 3-phosphate <=> D-Erythrose 4-phosphate + D-Xylulose 5-phosphate (R01067, EC 2.2.1.1). Catalysed by transketolase: tktA (PHZ_c3189).
2) D-Erythrose 4-phosphate + D-Fructose 6-phosphate <=> Sedoheptulose 7-phosphate + D-Glyceraldehyde 3-phosphate. Sedoheptulose 7-phosphate + D-Glyceraldehyde 3-phosphate <=> D-Erythrose 4-phosphate + D-Fructose 6-phosphate (R08575, EC 2.2.1.2). Catalysed by transaldolase: PHZ_c3333.
3) Sedoheptulose 7-phosphate + D-Glyceraldehyde 3-phosphate <=> D-Ribose 5-phosphate + D-Xylulose 5-phosphate (R01641, EC 2.2.1.1). Catalysed by transketolase: tktA.
4) D-Xylulose 5-phosphate <=> D-Ribulose 5-phosphate. D-Ribulose 5-phosphate <=> D-Xylulose 5-phosphate (R01529, EC 5.1.3.1). Catalysed by ribulose-phosphate 3-epimerase: rpe (PHZ_c3501).
5) D-Ribulose 5-phosphate <=> D-Ribose 5-phosphate. D-Ribose 5-phosphate <=> D-Ribulose 5-phosphate (R01056, EC 5.3.1.6). Catalysed by ribose 5-phosphate isomerase A: rpiA (PHZ_c1989).

Reaction sequence 9
1) 3-Phospho-D-glycerate <=> 3-Phosphonooxypyruvate. 3-Phospho-D-glycerate + NAD+ <=> 3-Phosphonooxypyruvate + NADH + H+ (R01513, EC 1.1.1.95). Catalysed by D-3-phosphoglycerate dehydrogenase / 2-oxoglutarate reductase: serA (PHZ_c3272).
2) 3-Phosphonooxypyruvate <=> O-Phospho-L-serine. O-Phospho-L-serine + 2-Oxoglutarate <=> 3-Phosphonooxypyruvate + L-Glutamate (R04173, EC 2.6.1.52). Catalysed by phosphoserine aminotransferase: serC (PHZ_c3273).
3) O-Phospho-L-serine => L-Serine. O-Phospho-L-serine + H2O <=> L-Serine + Orthophosphate (R00582, EC 3.1.3.3). Catalysed by phosphoserine phosphatase: serB (PHZ_c0875).

Reaction sequence 10
1) Oxaloacetate + Acetyl-CoA => Citrate. Citrate + CoA <=> Acetyl-CoA + H2O + Oxaloacetate (R00351, EC 2.3.3.1). Catalysed by citrate synthase: gltA (PHZ_c0162), PHZ_c0163, PHZ_c1765.
2) Citrate => Isocitrate. Citrate <=> cis-Aconitate + H2O (R01325, EC 4.2.1.3). Catalysed by aconitate hydratase: acnA (PHZ_c0141). Then: Isocitrate <=> cis-Aconitate + H2O (R01900, EC 4.2.1.3). Catalysed by aconitate hydratase: acnA. Alternatively: Citrate <=> Isocitrate (R01324, EC 4.2.1.3). Catalysed by aconitate hydratase: acnA.
3) Isocitrate => 2-Oxoglutarate. Isocitrate + NADP+ <=> Oxalosuccinate + NADPH + H+ (R01899, EC 1.1.1.42). Catalysed by isocitrate dehydrogenase: icd (PHZ_c0989). Then: Oxalosuccinate <=> 2-Oxoglutarate + CO2 (R00268, EC 1.1.1.42). Catalysed by isocitrate dehydrogenase: icd. Alternatively: Isocitrate + NADP+ <=> 2-Oxoglutarate + CO2 + NADPH + H+ (R00267, EC 1.1.1.42). Catalysed by isocitrate dehydrogenase: icd.

Reaction sequence 11
1) L-Glutamate => L-Glutamyl 5-phosphate. ATP + L-Glutamate <=> ADP + L-Glutamyl 5-phosphate (R00239, EC 2.7.2.11). Catalysed by glutamate 5-kinase: proB (PHZ_c0253).
2) L-Glutamyl 5-phosphate => L-Glutamate 5-semialdehyde. L-Glutamate 5-semialdehyde + Orthophosphate + NADP+ <=> L-Glutamyl 5-phosphate + NADPH + H+ (R03313, EC 1.2.1.41). Catalysed by glutamate-5-semialdehyde dehydrogenase: proA (PHZ_c0252).
3) L-Glutamate 5-semialdehyde => (S)-1-Pyrroline-5-carboxylate. L-Glutamate 5-semialdehyde <=> (S)-1-Pyrroline-5-carboxylate + H2O (R03314). Non-enzymatic.
4) (S)-1-Pyrroline-5-carboxylate => L-Proline. L-Proline + NADP+ <=> (S)-1-Pyrroline-5-carboxylate + NADPH + H+ (R01251, EC 1.5.1.2). Catalysed by pyrroline-5-carboxylate reductase: proC (PHZ_c2855).

Reaction sequence 12
1) Carbamoyl phosphate + L-Ornithine => L-Citrulline. Carbamoyl phosphate + L-Ornithine <=> Orthophosphate + L-Citrulline (R01398, EC 2.1.3.3). Catalysed by ornithine carbamoyltransferase: argF (PHZ_c2938).
2) L-Citrulline + L-Aspartate => N-(L-Arginino)succinate. ATP + L-Citrulline + L-Aspartate <=> AMP + Diphosphate + N-(L-Arginino)succinate (R01954, EC 6.3.4.5). Catalysed by argininosuccinate synthase: argG (PHZ_c0048).
3) N-(L-Arginino)succinate => L-Arginine + Fumarate. N-(L-Arginino)succinate <=> Fumarate + L-Arginine (R01086, EC 4.3.2.1). Catalysed by argininosuccinate lyase: argH (PHZ_c0635).

Reaction sequence 13
1) L-Serine => O-Acetyl-L-serine. L-Serine + Acetyl-CoA <=> O-Acetyl-L-serine + CoA (R00586, EC 2.3.1.30). Catalysed by serine O-acetyltransferase: cysE (PHZ_c2225).
2) O-Acetyl-L-serine + Hydrogen sulfide => L-Cysteine. O-Acetyl-L-serine + Hydrogen sulfide <=> L-Cysteine + Acetate (R00897, EC 2.5.1.47). Catalysed by cysteine synthase: cysB (PHZ_c1628), cysK (PHZ_c3357).

Reaction sequence 14
1) L-Serine + L-Homocysteine => L-Cystathionine. L-Serine + L-Homocysteine <=> L-Cystathionine + H2O (R01290, EC 4.2.1.22). Catalysed by cystathionine beta-synthase: PHZ_c0071.
2) L-Cystathionine => L-Cysteine. L-Cystathionine + H2O <=> L-Cysteine + Ammonia + 2-Oxobutanoate (R01001, EC 4.4.1.1). Catalysed by cystathionine gamma-lyase: PHZ_c0072.

Reaction sequence 15 (genes listed for only part of it)
1) L-Aspartate => 4-Phospho-L-aspartate. Reaction R00480 (ask, PHZ_c1339), as in step 1 of reaction sequence 2.
2) 4-Phospho-L-aspartate => L-Aspartate 4-semialdehyde. Reaction R02291 (asd), as in step 2 of reaction sequence 2.
3) L-Aspartate 4-semialdehyde => L-Homoserine. Reaction R01773 (hom), as in step 3 of reaction sequence 7. Alternatively: Reaction R01775 (hom), as in step 3 of reaction sequence 7.
4) L-Homoserine => O-Succinyl-L-homoserine. Succinyl-CoA + L-Homoserine <=> CoA + O-Succinyl-L-homoserine (R01777, EC 2.3.1.46). Catalysed by homoserine O-acetyltransferase/O-succinyltransferase: PHZ_c0439, PHZ_c0955.
5) O-Succinyl-L-homoserine => L-Cystathionine. Reaction R03260. No gene is listed for this step.
6) From the product of step 3: L-Homoserine => O-Phospho-L-homoserine. Reaction R01771 (thrB), as in step 4 of reaction sequence 7.
7) O-Phospho-L-homoserine => L-Cystathionine. Reaction R13363. No gene is listed for this step.
8) L-Cystathionine => L-Homocysteine. L-Cystathionine + H2O <=> L-Homocysteine + Ammonia + Pyruvate (R01286, EC 4.4.1.13). Catalysed by cysteine-S-conjugate beta-lyase: PHZ_c1462, PHZ_c1631.
9) L-Homocysteine => L-Methionine. 5-Methyltetrahydrofolate + L-Homocysteine <=> Tetrahydrofolate + L-Methionine (R00946, EC 2.1.1.13). Catalysed by 5-methyltetrahydrofolate--homocysteine methyltransferase: PHZ_c2649, PHZ_c2650.

Reaction sequence 16 (genes listed for only part of it)
1) 5-Phospho-alpha-D-ribose 1-diphosphate => 1-(5-Phospho-D-ribosyl)-ATP. 1-(5-Phospho-D-ribosyl)-ATP + Diphosphate <=> ATP + 5-Phospho-alpha-D-ribose 1-diphosphate (R01071, EC 2.4.2.17). Catalysed by ATP phosphoribosyltransferase: hisG (PHZ_c0334); ATP phosphoribosyltransferase regulatory subunit: hisZ (PHZ_c0333).
2) 1-(5-Phospho-D-ribosyl)-ATP => Phosphoribosyl-AMP. 1-(5-Phospho-D-ribosyl)-ATP + H2O <=> Phosphoribosyl-AMP + Diphosphate (R04035, EC 3.6.1.31). Catalysed by phosphoribosyl-ATP pyrophosphohydrolase: hisE (PHZ_c0044).
3) Phosphoribosyl-AMP => 5-(5-Phospho-D-ribosylaminoformimino)-1-(5-phosphoribosyl)-imidazole-4-carboxamide. Phosphoribosyl-AMP + H2O <=> 5-(5-Phospho-D-ribosylaminoformimino)-1-(5-phosphoribosyl)-imidazole-4-carboxamide (R04037, EC 3.5.4.19). Catalysed by phosphoribosyl-AMP cyclohydrolase: hisI (PHZ_c0416).
4) 5-(5-Phospho-D-ribosylaminoformimino)-1-(5-phosphoribosyl)-imidazole-4-carboxamide <=> N-(5'-Phospho-D-1'-ribulosylformimino)-5-amino-1-(5''-phospho-D-ribosyl)-4-imidazolecarboxamide (R04640, EC 5.3.1.16). Catalysed by phosphoribosylformimino-5-aminoimidazole carboxamide ribotide isomerase: hisA (PHZ_c0042).
5) N-(5'-Phospho-D-1'-ribulosylformimino)-5-amino-1-(5''-phospho-D-ribosyl)-4-imidazolecarboxamide => D-erythro-1-(Imidazol-4-yl)glycerol 3-phosphate. N-(5'-Phospho-D-1'-ribulosylformimino)-5-amino-1-(5''-phospho-D-ribosyl)-4-imidazolecarboxamide + L-Glutamine <=> D-erythro-1-(Imidazol-4-yl)glycerol 3-phosphate + 1-(5'-Phosphoribosyl)-5-amino-4-imidazolecarboxamide + L-Glutamate (R04558, EC 4.3.2.10). Catalysed by imidazole glycerol-phosphate synthase subunit HisF: PHZ_c0043; imidazole glycerol-phosphate synthase subunit HisH: hisH (PHZ_c0041).
6) D-erythro-1-(Imidazol-4-yl)glycerol 3-phosphate => 3-(Imidazol-4-yl)-2-oxopropyl phosphate. D-erythro-1-(Imidazol-4-yl)glycerol 3-phosphate <=> 3-(Imidazol-4-yl)-2-oxopropyl phosphate + H2O (R03457, EC 4.2.1.19). Catalysed by imidazoleglycerol-phosphate dehydratase: hisB (PHZ_c0040).
7) 3-(Imidazol-4-yl)-2-oxopropyl phosphate => L-Histidinol phosphate. L-Histidinol phosphate + 2-Oxoglutarate <=> 3-(Imidazol-4-yl)-2-oxopropyl phosphate + L-Glutamate (R03243, EC 2.6.1.9). Catalysed by histidinol-phosphate aminotransferase: hisC (PHZ_c2751).
8) L-Histidinol phosphate => L-Histidinol. Reaction R03013. No gene is listed for this step.
9) L-Histidinol => L-Histidinal. L-Histidinol + NAD+ <=> L-Histidinal + NADH + H+ (R03012, EC 1.1.1.23). Catalysed by histidinol dehydrogenase: hisD (PHZ_c2199).
10) L-Histidinal => L-Histidine. L-Histidinal + H2O + NAD+ <=> L-Histidine + NADH + H+ (R01163, EC 1.1.1.23). Catalysed by histidinol dehydrogenase: hisD.

Reaction sequence 17 (genes listed for only part of it)
1) Pyruvate => (R)-2-Methylmalate. Reaction R07399. No gene is listed for this step.
2) (R)-2-Methylmalate => 2-Methylmaleate. (R)-2-Methylmalate <=> 2-Methylmaleate + H2O (R03896, EC 4.2.1.35). Catalysed by 3-isopropylmalate/(R)-2-methylmalate dehydratase large subunit: leuC (PHZ_c0107); 3-isopropylmalate/(R)-2-methylmalate dehydratase small subunit: leuD1 (PHZ_c0105).
3) 2-Methylmaleate => D-erythro-3-Methylmalate. 2-Methylmaleate + H2O <=> D-erythro-3-Methylmalate (R03898, EC 4.2.1.35). Catalysed by 3-isopropylmalate/(R)-2-methylmalate dehydratase large subunit: leuC; 3-isopropylmalate/(R)-2-methylmalate dehydratase small subunit: leuD1.
4) D-erythro-3-Methylmalate => 2-Oxobutanoate. 2-Oxobutanoate + CO2 + NADH + H+ <=> D-erythro-3-Methylmalate + NAD+ (R00994, EC 1.1.1.85). Catalysed by 3-isopropylmalate dehydrogenase: leuB (PHZ_c0104).

Reaction sequence 18 (genes listed for only part of it)
1) D-Ribulose 5-phosphate + Formaldehyde <=> D-arabino-Hex-3-ulose 6-phosphate. Reaction R05338. No gene is listed for this step.
2) D-arabino-Hex-3-ulose 6-phosphate <=> D-Fructose 6-phosphate. Reaction R05339. No gene is listed for this step.
3) D-Fructose 6-phosphate <=> D-Fructose 1,6-bisphosphate. ATP + D-Fructose 6-phosphate <=> ADP + D-Fructose 1,6-bisphosphate (R00756, EC 2.7.1.11). Catalysed by 6-phosphofructokinase 2: PHZ_c0451.
4) D-Fructose 1,6-bisphosphate <=> D-Glyceraldehyde 3-phosphate. D-Fructose 1,6-bisphosphate <=> Glycerone phosphate + D-Glyceraldehyde 3-phosphate (R01068, EC 4.1.2.13). Catalysed by fructose-bisphosphate aldolase, class II: fbaA (PHZ_c3193).

Further reactions
* N-Acetyl-L-citrulline => L-Citrulline. N-Acetyl-L-citrulline + H2O <=> Acetate + L-Citrulline (R09107, EC 3.5.1.16). Catalysed by acetylornithine deacetylase: argE.
* L-Threonine => 2-Oxobutanoate. L-Threonine <=> 2-Oxobutanoate + Ammonia (R00996, EC 4.3.1.19). Catalysed by threonine dehydratase: PHZ_c3345.
* L-Methionine => S-Adenosyl-L-methionine. Orthophosphate + Diphosphate + S-Adenosyl-L-methionine <=> ATP + L-Methionine + H2O (R00177, EC 2.5.1.6). Catalysed by S-adenosylmethionine synthetase: metK (PHZ_c3448), PHZ_p0200.
* S-Adenosyl-L-homocysteine => S-Ribosyl-L-homocysteine. S-Adenosyl-L-homocysteine + H2O <=> S-Ribosyl-L-homocysteine + Adenine (R00194, EC 3.2.2.9). Catalysed by adenosylhomocysteine nucleosidase: PHZ_c0714.
* Prephenate => Phenylpyruvate. Prephenate <=> Phenylpyruvate + H2O + CO2 (R01373, EC 4.2.1.51). Catalysed by prephenate dehydratase: pheA (PHZ_c0362).
* Phenylpyruvate => L-Phenylalanine. L-Phenylalanine + 2-Oxoglutarate <=> Phenylpyruvate + L-Glutamate (R00694, EC 2.6.1.1, 2.6.1.9). Catalysed by aspartate aminotransferase: asp (PHZ_c2292); histidinol-phosphate aminotransferase: hisC.
* 3-(4-Hydroxyphenyl)pyruvate => L-Tyrosine. L-Tyrosine + 2-Oxoglutarate <=> 3-(4-Hydroxyphenyl)pyruvate + L-Glutamate (R00734, EC 2.6.1.1, 2.6.1.9). Catalysed by aspartate aminotransferase: asp; histidinol-phosphate aminotransferase: hisC.
* L-Arogenate => L-Phenylalanine. L-Arogenate <=> L-Phenylalanine + H2O + CO2 (R00691, EC 4.2.1.51). Catalysed by prephenate dehydratase: pheA.
* D-Ribose 5-phosphate => 5-Phospho-alpha-D-ribose 1-diphosphate. ATP + D-Ribose 5-phosphate <=> AMP + 5-Phospho-alpha-D-ribose 1-diphosphate (R01049, EC 2.7.6.1). Catalysed by ribose-phosphate pyrophosphokinase: PHZ_c0462, PHZ_c0646, prsA (PHZ_c2861), PHZ_p0143.
* L-Aspartate 4-semialdehyde => L-2,4-Diaminobutanoate. L-Glutamate + L-Aspartate 4-semialdehyde <=> 2-Oxoglutarate + L-2,4-Diaminobutanoate (R06977, EC 2.6.1.76). Catalysed by diaminobutyrate-2-oxoglutarate transaminase: PHZ_c1336.
* 3-Methyl-2-oxobutanoic acid => alpha-Isopropylmalate. alpha-Isopropylmalate + CoA <=> Acetyl-CoA + 3-Methyl-2-oxobutanoic acid + H2O (R01213, EC 2.3.3.13). Catalysed by 2-isopropylmalate synthase: leuA (PHZ_c2289).
* alpha-Isopropylmalate => (2R,3S)-3-Isopropylmalate. (2R,3S)-3-Isopropylmalate <=> alpha-Isopropylmalate (R10170, EC 4.2.1.33). Catalysed by 3-isopropylmalate/(R)-2-methylmalate dehydratase large subunit: leuC; 3-isopropylmalate/(R)-2-methylmalate dehydratase small subunit: leuD1.
* (2R,3S)-3-Isopropylmalate => 4-Methyl-2-oxopentanoate. (2R,3S)-3-Isopropylmalate + NAD+ <=> 4-Methyl-2-oxopentanoate + CO2 + NADH + H+ (R10052, EC 1.1.1.85). Catalysed by 3-isopropylmalate dehydrogenase: leuB.
* L-Aspartate <=> Oxaloacetate. L-Aspartate + 2-Oxoglutarate <=> Oxaloacetate + L-Glutamate (R00355, EC 2.6.1.1). Catalysed by aspartate aminotransferase: asp.
* L-Aspartate => L-Asparagine. ATP + L-Aspartate + L-Glutamine + H2O <=> AMP + Diphosphate + L-Asparagine + L-Glutamate (R00578, EC 6.3.5.4). Catalysed by asparagine synthase (glutamine-hydrolysing): PHZ_c0612, PHZ_c2175, PHZ_c2398.
* L-Glutamate => L-Glutamine. ATP + L-Glutamate + Ammonia <=> ADP + Orthophosphate + L-Glutamine (R00253, EC 6.3.1.2). Catalysed by glutamine synthetase: glnA (PHZ_c1572).
* L-Glutamine => L-Glutamate. 2 L-Glutamate + NADP+ <=> L-Glutamine + 2-Oxoglutarate + NADPH + H+ (R00114, EC 1.4.1.13). Catalysed by glutamate synthase (NADPH) large chain: gltB (PHZ_c0164); glutamate synthase (NADPH) small chain: gltD (PHZ_c0165).
* L-Threonine <=> Glycine. L-Threonine <=> Glycine + Acetaldehyde (R00751, EC 4.1.2.48). Catalysed by threonine aldolase: PHZ_c0751.
* Glycine <=> L-Serine. 5,10-Methylenetetrahydrofolate + Glycine + H2O <=> Tetrahydrofolate + L-Serine (R00945, EC 2.1.2.1). Catalysed by glycine hydroxymethyltransferase: glyA (PHZ_c1675).
* L-Serine => Pyruvate. L-Serine <=> Pyruvate + Ammonia (R00220, EC 4.3.1.17, 4.3.1.19). Catalysed by L-serine dehydratase: sdaA (PHZ_c0602); threonine dehydratase: PHZ_c3345.
* (S)-1-Pyrroline-5-carboxylate => L-Proline. L-Proline + NAD+ <=> (S)-1-Pyrroline-5-carboxylate + NADH + H+ (R01248, EC 1.5.1.2). Catalysed by pyrroline-5-carboxylate reductase: proC.
* O-Phospho-L-serine => L-Cysteine. O-Phospho-L-serine + Hydrogen sulfide <=> L-Cysteine + Orthophosphate (R07274, EC 2.5.1.47). Catalysed by cysteine synthase: cysB, cysK.
* L-Phenylalanine => L-Tyrosine. Tetrahydrobiopterin + L-Phenylalanine + Oxygen <=> Dihydrobiopterin + L-Tyrosine + H2O (R01795, EC 1.14.16.1). Catalysed by phenylalanine-4-hydroxylase: phhA (PHZ_c1409).
* L-Histidinol => L-Histidine. L-Histidinol + 2 NAD+ + H2O <=> L-Histidine + 2 NADH + 2 H+ (R01158, EC 1.1.1.23). Catalysed by histidinol dehydrogenase: hisD.
* L-Leucine <=> 4-Methyl-2-oxopentanoate. L-Leucine + 2-Oxoglutarate <=> 4-Methyl-2-oxopentanoate + L-Glutamate (R01090, EC 2.6.1.42). Catalysed by branched-chain amino acid aminotransferase: PHZ_c2017, ilvE.

Name of this pathway: Biosynthesis of amino acids - Phenylobacterium zucineum
KEGG pathway pzu01230
Class: Pathway map

Modules complete in this genome
* Valine/isoleucine biosynthesis, pyruvate => valine / 2-oxobutanoate => isoleucine (M00019)
* Serine biosynthesis, glycerate-3P => serine (M00020)
* Cysteine biosynthesis, serine => cysteine (M00021)
* Shikimate pathway, phosphoenolpyruvate + erythrose-4P => chorismate (M00022)
* Tryptophan biosynthesis, chorismate => tryptophan (M00023)
* Ornithine biosynthesis, glutamate => ornithine (M00028)
* Ectoine biosynthesis, aspartate => ectoine (M00033)
* Cysteine biosynthesis, homocysteine + serine => cysteine (M00338)
* Citrate cycle, first carbon oxidation, oxaloacetate => 2-oxoglutarate (M00010)
* Glycolysis, core module involving three-carbon compounds (M00002)
* PRPP biosynthesis, ribose-5P => PRPP (M00005)
* Pentose phosphate pathway, non-oxidative phase, fructose-6P => ribose-5P (M00007)
* Proline biosynthesis, glutamate => proline (M00015)
* Lysine biosynthesis, succinyl-DAP pathway, aspartate => lysine (M00016)
* Threonine biosynthesis, aspartate => homoserine => threonine (M00018)
* Isoleucine biosynthesis, threonine => 2-oxobutanoate => isoleucine (M00570)
* Leucine biosynthesis, 2-oxoisovalerate => 2-oxoisocaproate (M00432)
* Arginine biosynthesis, ornithine => arginine (M00844)
